One subsystem of lane121s003962_megahit (franciscozorrilla/soil_auxo), a genome-scale metabolic model of an organism or community that the file does not name: 5 reactions and 5 genes.
The model file names no subsystems; reactions are grouped by the subsystem or pathway that their identifiers have in BiGG, VMH, KEGG or MetaCyc, so a group may be only a fragment of its pathway.

1. Acyl-CoA dehydrogenase (butanoyl-CoA), EC 1.3.1.44, 1.3.1.9, 1.3.99.2
   Crotonoyl-CoA + H+ + NADH → Butanoyl-CoA + NAD+  (cytosol)
   Genes: k141_55_flag_1_multi_6_0000_len_6650_2 or k141_647_flag_1_multi_5_0000_len_2674_4

2. Acyl-CoA dehydrogenase (hexanoyl-CoA), EC 1.3.1.44
   H+ + Trans-Hex-2-enoyl-CoA + NADH ⇌ Hexanoyl-CoA (n-C6:0CoA) + NAD+  (cytosol)
   Genes: k141_647_flag_1_multi_5_0000_len_2674_4

3. Acyl-CoA dehydrogenase (octanoyl-CoA), EC 1.3.99.3
   NAD+ + Octanoyl-CoA (n-C8:0CoA) ⇌ H+ + NADH + Trans-Oct-2-enoyl-CoA  (cytosol)
   Genes: k141_647_flag_1_multi_5_0000_len_2674_4

4. Fatty acid  CoA ligase  tetradecanoate
   ATP + CoA + Tetradecanoate (n-C14:0) → AMP + Diphosphate + Tetradecanoyl-CoA (n-C14:0CoA)  (cytosol)
   Genes: k141_115_flag_1_multi_4_0000_len_1007_1 or k141_1697_flag_1_multi_4_0000_len_1268_2 or k141_1711_flag_1_multi_5_0000_len_6269_4

5. Acyl-CoA dehydrogenase (tetradecanoyl-CoA), EC 1.3.99.3
   NAD+ + Tetradecanoyl-CoA (n-C14:0CoA) ⇌ H+ + NADH + Trans-Tetradec-2-enoyl-CoA  (cytosol)
   Genes: k141_647_flag_1_multi_5_0000_len_2674_4

Subsystem: Fatty Acid Degradation